EMBL GEMs Roseomonas cervicalis ATCC 49957: Methionine Metabolism
Organism: Roseomonas cervicalis ATCC 49957
13 reactions and 13 genes.
The model file names no subsystems; reactions are grouped by the subsystem or pathway that their identifiers have in BiGG, VMH, KEGG or MetaCyc, so a group may be only a fragment of its pathway.

- S-Adenosyl-L-homocysteine + H2O ⇌ Adenosine + L-Homocysteine in the cytosol. Adenosylhomocysteinase (EC 3.3.1.1), encoded by WP_007006338.1.
- 5-Methyltetrahydrofolate + L-Homocysteine → H+ + L-Methionine + 5,6,7,8-Tetrahydrofolate in the cytosol. Methionine synthase (EC 2.1.1.13), encoded by WP_007004286.1.
- ATP + H2O + L-Methionine → S-Adenosyl-L-methionine + Phosphate + Diphosphate in the cytosol. Methionine adenosyltransferase (EC 2.5.1.6), encoded by WP_007005861.1.
- Hydrogen peroxide + L-Methionine → H2O + L-Methionine Sulfoxide in the cytosol. Methionine oxidation (spontaneous), spontaneous (no gene).
- L-Methionine Sulfoxide + Reduced thioredoxin → H2O + L-Methionine + Oxidized thioredoxin in the cytosol. L-methionine-S-oxide reductase (EC 1.8.4.14), encoded by WP_007002013.1.
- Hydrogen peroxide + L-Methionine → H2O + L-methionine-R-sulfoxide in the cytosol. Methionine oxidation 2 (spontaneous), spontaneous (no gene).
- L-methionine-R-sulfoxide + Reduced thioredoxin → H2O + L-Methionine + Oxidized thioredoxin in the cytosol. L-methionine-R-sulfoxide reductase (EC 1.8.4.14), encoded by WP_007002013.1 or (WP_007003741.1 and WP_007005422.1) or (WP_007005422.1 and WP_007005814.1).
- Acetyl-CoA + L-Homoserine ⇌ CoA + O Acetyl L homoserine in the cytosol. Homoserine O trans acetylase (EC 2.3.1.31), encoded by WP_007005253.1 or WP_007006375.1 or (WP_040611996.1 and WP_040612368.1).
- Hydrogen sulfide + O Acetyl L homoserine → Acetate + H+ + L-Homocysteine in the cytosol. O acetylhomoserine  thiol  lyase (EC 2.5.1.49), encoded by WP_007005253.1.
- L-Homoserine + Succinyl-CoA → CoA + O-Succinyl-L-homoserine in the cytosol. Homoserine O-succinyltransferase (EC 2.3.1.46), no gene assigned.
- L-Cysteine + O-Succinyl-L-homoserine → L-Cystathionine + H+ + Succinate in the cytosol. O-succinylhomoserine lyase (L-cysteine) (EC 2.5.1.48), encoded by WP_007005253.1.
- L-Cystathionine + H2O → L-Homocysteine + Ammonium + Pyruvate in the cytosol. Cystathionine b-lyase (EC 4.4.1.8), encoded by WP_007002883.1 or WP_007005253.1 or WP_007006040.1.
- Hydrogen sulfide + O-Succinyl-L-homoserine → H+ + L-Homocysteine + Succinate in the cytosol. O-succinylhomoserine lyase (H2S) (EC 2.5.1.48), encoded by WP_007005253.1.

Genes: WP_007006338.1, WP_007005253.1, WP_007002883.1, WP_007006040.1, WP_007006375.1, WP_040611996.1, WP_040612368.1, WP_007005861.1, WP_007004286.1, WP_007002013.1, WP_007003741.1, WP_007005422.1, WP_007005814.1